Methylglyoxal Metabolism in an organism or community that the file does not name
Subsystem of ModelinRefCondition_fgam (SystemsBioinformatics/cbmpy), a genome-scale metabolic model of an organism or community that the file does not name. It holds 3 reactions.
The model file names no subsystems; reactions are grouped by the subsystem or pathway that their identifiers have in BiGG, VMH, KEGG or MetaCyc, so a group may be only a fragment of its pathway.

- Dihydroxyacetone phosphate → Phosphate + Methylglyoxal in the cytosol. methylglyoxal synthase (EC 4.2.3.3), no gene assigned.
- Reduced glutathione + Methylglyoxal ⇌ (R)-S-Lactoylglutathione in the cytosol. lactoylglutathione lyase (EC 4.4.1.5), no gene assigned.
- H2O + (R)-S-Lactoylglutathione → H+ + Reduced glutathione + D-Lactate in the cytosol. hydroxyacylglutathione hydrolase (EC 3.1.2.6), no gene assigned.